Cardiolipin Biosynthesis CL(14:0/16:0/i-18:0/i-21:0) (SMP0200063)

Organism: Homo sapiens
Category: Metabolite Pathway / Metabolic

Description:
Cardiolipin (CL) is an important component of the inner mitochondrial membrane where it constitutes about 20% of the total lipid composition. It is essential for the optimal function of numerous enzymes that are involved in mitochondrial energy metabolism (Wikipedia). Cardiolipin biosynthesis occurs mainly in the mitochondria, but there also exists an alternative synthesis route for CDP-diacylglycerol that takes place in the endoplasmic reticulum. This second route may supplement this pathway. All membrane-localized enzymes are coloured dark green in the image. First, dihydroxyacetone phosphate (or glycerone phosphate) from glycolysis is used by the cytosolic enzyme glycerol-3-phosphate dehydrogenase [NAD(+)] to synthesize sn-glycerol 3-phosphate. Second, the mitochondrial outer membrane enzyme glycerol-3-phosphate acyltransferase esterifies an acyl-group to the sn-1 position of sn-glycerol 3-phosphate to form 1-acyl-sn-glycerol 3-phosphate (lysophosphatidic acid or LPA). Third, the enzyme 1-acyl-sn-glycerol-3-phosphate acyltransferase converts LPA into phosphatidic acid (PA or 1,2-diacyl-sn-glycerol 3-phosphate) by esterifying an acyl-group to the sn-2 position of the glycerol backbone. PA is then transferred to the inner mitochondrial membrane to continue cardiolipin synthesis. Fourth, magnesium-dependent phosphatidate cytidylyltransferase catalyzes the conversion of PA into CDP-diacylglycerol. Fifth, CDP-diacylglycerol--glycerol-3-phosphate 3-phosphatidyltransferase synthesizes phosphatidylglycerophosphate (PGP). Sixth, phosphatidylglycerophosphatase and protein-tyrosine phosphatase dephosphorylates PGP to form phosphatidylglycerol (PG). Last, cardiolipin synthase catalyzes the synthesis of cardiolipin by transferring a phosphatidyl group from a second CDP-diacylglycerol to PG. It requires a divalent metal cation cofactor.

Proteins:
Glycerol-3-phosphate dehydrogenase [NAD(+)], cytoplasmic (GPD1, P21695); 1-Acyl-sn-glycerol-3-phosphate acyltransferase epsilon (AGPAT5, Q9NUQ2); Phosphatidate cytidylyltransferase 2 (CDS2, O95674); CDP-diacylglycerol--glycerol-3-phosphate 3-phosphatidyltransferase, mitochondrial (PGS1, Q32NB8); Phosphatidylglycerophosphatase and protein-tyrosine phosphatase 1 (PTPMT1, Q8WUK0); Cardiolipin synthase (CRLS1, Q9UJA2); Glycerol-3-phosphate acyltransferase

Genes in the diagram:
GPAM

Metabolites:
CDP-DG(14:0/16:0); CDP-DG(i-18:0/i-21:0); Coenzyme A; Cytidine monophosphate; Cytidine triphosphate; Dihydroxyacetone phosphate; Glycerol 3-phosphate; Hydrogen Ion; LysoPA(14:0/0:0); NAD; NADH; PA(14:0/16:0); PG(16:0/16:0); PGP(14:0/16:0); Phosphate; Pyrophosphate; Tetradecanoyl-CoA ; Water

Reactions among these elements:
1. Dihydroxyacetone phosphate + NADH => Glycerol 3-phosphate + NAD; catalysed by Glycerol-3-phosphate dehydrogenase [NAD(+)], cytoplasmic (GPD1)
2. CDP-DG(14:0/16:0) + Glycerol 3-phosphate => PGP(14:0/16:0) + Cytidine monophosphate; catalysed by CDP-diacylglycerol--glycerol-3-phosphate 3-phosphatidyltransferase, mitochondrial
3. Tetradecanoyl-CoA  + Glycerol 3-phosphate => Coenzyme A + LysoPA(14:0/0:0); catalysed by Glycerol-3-phosphate acyltransferase (GPAM), glycerol-3-phosphate acyltransferase

References:
PMID 16678169, PMID 21173190, PMID 22409430, PMID 16460752, PMID 24549054, PMID 7772607, PMID 14702039, PMID 17974005